Pathway: Carbon metabolism - Palleronia sp. LCG004
KEGG pathway plcg01200
Organism: Palleronia sp. LCG004 (Prokaryotes > Bacteria > Alphaproteobacteria > Palleronia)
Derived from the reference map by orthology, which does not show that the pathway is active here.
Class: Pathway map

Glycolysis (Embden-Meyerhof pathway), glucose => pyruvate (module M00001, complete in this genome):
1. alpha-D-Glucose => alpha-D-Glucose 6-phosphate. ATP + alpha-D-Glucose <=> ADP + alpha-D-Glucose 6-phosphate (R01786, EC 2.7.1.2). Catalysed by glucokinase: RVY76_05595.
2. alpha-D-Glucose 6-phosphate <=> D-Fructose 6-phosphate (R13199, EC 5.3.1.9). Catalysed by glucose-6-phosphate isomerase: pgi (RVY76_05100).
3. D-Fructose 6-phosphate => D-Fructose 1,6-bisphosphate. ATP + D-Fructose 6-phosphate <=> ADP + D-Fructose 1,6-bisphosphate (R00756, EC 2.7.1.11). Catalysed by 6-phosphofructokinase 2: RVY76_03555.
4. D-Fructose 1,6-bisphosphate <=> Glycerone phosphate + D-Glyceraldehyde 3-phosphate (R01068, EC 4.1.2.13). Catalysed by fructose-bisphosphate aldolase, class I: RVY76_09325, RVY76_16580.
5. Glycerone phosphate <=> D-Glyceraldehyde 3-phosphate. D-Glyceraldehyde 3-phosphate <=> Glycerone phosphate (R01015, EC 5.3.1.1). Catalysed by triosephosphate isomerase (TIM): tpiA (RVY76_08875).
6. D-Glyceraldehyde 3-phosphate <=> 3-Phospho-D-glyceroyl phosphate. D-Glyceraldehyde 3-phosphate + Orthophosphate + NAD+ <=> 3-Phospho-D-glyceroyl phosphate + NADH + H+ (R01061, EC 1.2.1.12). Catalysed by glyceraldehyde 3-phosphate dehydrogenase (phosphorylating): gap (RVY76_07125).
7. 3-Phospho-D-glyceroyl phosphate <=> 3-Phospho-D-glycerate. ATP + 3-Phospho-D-glycerate <=> ADP + 3-Phospho-D-glyceroyl phosphate (R01512, EC 2.7.2.3). Catalysed by phosphoglycerate kinase: RVY76_07930.
8. 3-Phospho-D-glycerate <=> 2-Phospho-D-glycerate. 2-Phospho-D-glycerate <=> 3-Phospho-D-glycerate (R01518, EC 5.4.2.12). Catalysed by 2,3-bisphosphoglycerate-independent phosphoglycerate mutase: gpmI (RVY76_13415).
9. 2-Phospho-D-glycerate <=> Phosphoenolpyruvate. 2-Phospho-D-glycerate <=> Phosphoenolpyruvate + H2O (R00658, EC 4.2.1.11). Catalysed by enolase 1/2/3: eno (RVY76_09220).
10. Phosphoenolpyruvate => Pyruvate. ATP + Pyruvate <=> ADP + Phosphoenolpyruvate (R00200, EC 2.7.1.40). Catalysed by pyruvate kinase: pyk (RVY76_01410).

Citrate cycle (TCA cycle, Krebs cycle) (module M00009, complete in this genome):
1. Acetyl-CoA + Oxaloacetate <=> Citrate. Citrate + CoA <=> Acetyl-CoA + H2O + Oxaloacetate (R00351, EC 2.3.3.1). Catalysed by citrate synthase: gltA (RVY76_08155).
2. Citrate => Isocitrate. Citrate <=> cis-Aconitate + H2O (R01325, EC 4.2.1.3). Catalysed by aconitate hydratase A / 2-methylisocitrate dehydratase: acnA (RVY76_07160). Then: Isocitrate <=> cis-Aconitate + H2O (R01900, EC 4.2.1.3). Catalysed by aconitate hydratase A / 2-methylisocitrate dehydratase: acnA. Alternatively: Citrate <=> Isocitrate (R01324, EC 4.2.1.3). Catalysed by aconitate hydratase A / 2-methylisocitrate dehydratase: acnA.
3. Isocitrate => 2-Oxoglutarate. Isocitrate + NADP+ <=> Oxalosuccinate + NADPH + H+ (R01899, EC 1.1.1.42). Catalysed by isocitrate dehydrogenase: RVY76_04395. Then: Oxalosuccinate <=> 2-Oxoglutarate + CO2 (R00268, EC 1.1.1.42). Catalysed by isocitrate dehydrogenase: RVY76_04395. Alternatively: Isocitrate + NADP+ <=> 2-Oxoglutarate + CO2 + NADPH + H+ (R00267, EC 1.1.1.42). Catalysed by isocitrate dehydrogenase: RVY76_04395.
4. 2-Oxoglutarate + Enzyme N6-(lipoyl)lysine => [Dihydrolipoyllysine-residue succinyltransferase] S-succinyldihydrolipoyllysine. 2-Oxoglutarate + Thiamin diphosphate <=> 3-Carboxy-1-hydroxypropyl-ThPP + CO2 (R00621, EC 1.2.4.2). Catalysed by 2-oxoglutarate dehydrogenase E1 component: RVY76_03620. Then: 3-Carboxy-1-hydroxypropyl-ThPP + Enzyme N6-(lipoyl)lysine <=> [Dihydrolipoyllysine-residue succinyltransferase] S-succinyldihydrolipoyllysine + Thiamin diphosphate (R03316, EC 1.2.4.2). Catalysed by 2-oxoglutarate dehydrogenase E1 component: RVY76_03620. Alternatively: 2-Oxoglutarate + Enzyme N6-(lipoyl)lysine <=> [Dihydrolipoyllysine-residue succinyltransferase] S-succinyldihydrolipoyllysine + CO2 (R01700, EC 1.2.4.2). Catalysed by 2-oxoglutarate dehydrogenase E1 component: RVY76_03620.
5. [Dihydrolipoyllysine-residue succinyltransferase] S-succinyldihydrolipoyllysine => Succinyl-CoA + Enzyme N6-(dihydrolipoyl)lysine. Succinyl-CoA + Enzyme N6-(dihydrolipoyl)lysine <=> CoA + [Dihydrolipoyllysine-residue succinyltransferase] S-succinyldihydrolipoyllysine (R02570, EC 2.3.1.61). Catalysed by 2-oxoglutarate dehydrogenase E2 component (dihydrolipoamide succinyltransferase): odhB (RVY76_03615).
6. Enzyme N6-(dihydrolipoyl)lysine => Enzyme N6-(lipoyl)lysine. Enzyme N6-(dihydrolipoyl)lysine + NAD+ <=> Enzyme N6-(lipoyl)lysine + NADH + H+ (R07618, EC 1.8.1.4). Catalysed by dihydrolipoyl dehydrogenase: lpdA (RVY76_03590), lpdA (RVY76_05640).
7. Succinyl-CoA <=> Succinate. ATP + Succinate + CoA <=> ADP + Orthophosphate + Succinyl-CoA (R00405, EC 6.2.1.5). Catalysed by succinyl-CoA synthetase alpha subunit: sucD (RVY76_03635); succinyl-CoA synthetase beta subunit: sucC (RVY76_03645).
8. Succinate <=> Fumarate. Quinone + Succinate <=> Hydroquinone + Fumarate (R02164, EC 1.3.5.1). Catalysed by succinate dehydrogenase flavoprotein subunit: sdhA (RVY76_03700); succinate dehydrogenase iron-sulfur subunit: RVY76_03715; succinate dehydrogenase cytochrome b subunit: sdhC (RVY76_03690); succinate dehydrogenase membrane anchor subunit: sdhD (RVY76_03695).
9. Fumarate <=> (S)-Malate. (S)-Malate <=> Fumarate + H2O (R01082, EC 4.2.1.2). Catalysed by fumarate hydratase, class I: RVY76_16345; fumarate hydratase, class II: fumC (RVY76_08455).
10. (S)-Malate <=> Oxaloacetate. (S)-Malate + NAD+ <=> Oxaloacetate + NADH + H+ (R00342, EC 1.1.1.37). Catalysed by malate dehydrogenase: mdh (RVY76_03655).

Pentose phosphate pathway, non-oxidative phase, fructose-6P => ribose-5P (module M00007, complete in this genome):
1. D-Fructose 6-phosphate + D-Glyceraldehyde 3-phosphate <=> D-Erythrose 4-phosphate + D-Xylulose 5-phosphate (R01067, EC 2.2.1.1). Catalysed by transketolase: RVY76_00360, RVY76_00365, RVY76_02190, RVY76_02195, tkt (RVY76_05105).
2. D-Erythrose 4-phosphate + D-Fructose 6-phosphate <=> Sedoheptulose 7-phosphate + D-Glyceraldehyde 3-phosphate. Sedoheptulose 7-phosphate + D-Glyceraldehyde 3-phosphate <=> D-Erythrose 4-phosphate + D-Fructose 6-phosphate (R08575, EC 2.2.1.2). Catalysed by transaldolase: tal (RVY76_00655), RVY76_01060.
3. Sedoheptulose 7-phosphate + D-Glyceraldehyde 3-phosphate <=> D-Ribose 5-phosphate + D-Xylulose 5-phosphate (R01641, EC 2.2.1.1). Catalysed by transketolase: RVY76_00360, RVY76_00365, RVY76_02190, RVY76_02195, tkt.
4. D-Xylulose 5-phosphate <=> D-Ribulose 5-phosphate. D-Ribulose 5-phosphate <=> D-Xylulose 5-phosphate (R01529, EC 5.1.3.1). Catalysed by ribulose-phosphate 3-epimerase: rpe (RVY76_06390).
5. D-Ribulose 5-phosphate <=> D-Ribose 5-phosphate. D-Ribose 5-phosphate <=> D-Ribulose 5-phosphate (R01056, EC 5.3.1.6). Catalysed by ribose 5-phosphate isomerase A: rpiA (RVY76_11485).

Entner-Doudoroff pathway, glucose-6P => glyceraldehyde-3P + pyruvate (module M00008, complete in this genome):
1. beta-D-Glucose 6-phosphate => D-Glucono-1,5-lactone 6-phosphate. beta-D-Glucose 6-phosphate + NADP+ <=> D-Glucono-1,5-lactone 6-phosphate + NADPH + H+ (R02736, EC 1.1.1.363, 1.1.1.49). Catalysed by glucose-6-phosphate 1-dehydrogenase: zwf (RVY76_05090), zwf (RVY76_17005).
2. D-Glucono-1,5-lactone 6-phosphate => 6-Phospho-D-gluconate. D-Glucono-1,5-lactone 6-phosphate + H2O <=> 6-Phospho-D-gluconate (R02035, EC 3.1.1.31). Catalysed by 6-phosphogluconolactonase: pgl (RVY76_05095).
3. 6-Phospho-D-gluconate => 2-Dehydro-3-deoxy-6-phospho-D-gluconate. 6-Phospho-D-gluconate <=> 2-Dehydro-3-deoxy-6-phospho-D-gluconate + H2O (R02036, EC 4.2.1.12). Catalysed by phosphogluconate dehydratase: edd (RVY76_08930).
4. 2-Dehydro-3-deoxy-6-phospho-D-gluconate <=> D-Glyceraldehyde 3-phosphate + Pyruvate (R05605, EC 4.1.2.14). Catalysed by 2-dehydro-3-deoxyphosphogluconate aldolase / (4S)-4-hydroxy-2-oxoglutarate aldolase: eda (RVY76_08935).

Glycine cleavage system (module M00621, complete in this genome):
1. Glycine + Lipoylprotein <=> [Protein]-S8-aminomethyldihydrolipoyllysine + CO2 (R03425, EC 1.4.4.2). Catalysed by glycine cleavage system P protein (glycine dehydrogenase): gcvP (RVY76_12185).
2. [Protein]-S8-aminomethyldihydrolipoyllysine + Tetrahydrofolate <=> Dihydrolipoylprotein + 5,10-Methylenetetrahydrofolate + Ammonia (R04125, EC 2.1.2.10). Catalysed by glycine cleavage system T protein (aminomethyltransferase): gcvT (RVY76_12195).
3. Dihydrolipoylprotein => Lipoylprotein. Dihydrolipoylprotein + NAD+ <=> Lipoylprotein + NADH + H+ (R03815, EC 1.8.1.4). Catalysed by dihydrolipoyl dehydrogenase: lpdA.
4. From the substrate of step 2: Glycine + Tetrahydrofolate => Ammonia + 5,10-Methylenetetrahydrofolate. Glycine + Tetrahydrofolate + NAD+ <=> 5,10-Methylenetetrahydrofolate + Ammonia + CO2 + NADH + H+ (R01221, EC 1.4.1.27). Catalysed by glycine cleavage system P protein (glycine dehydrogenase): gcvP; dihydrolipoyl dehydrogenase: lpdA; glycine cleavage system T protein (aminomethyltransferase): gcvT; glycine cleavage system H protein: gcvH (RVY76_12190).

Serine biosynthesis, glycerate-3P => serine (module M00020, complete in this genome):
1. 3-Phospho-D-glycerate => 3-Phosphonooxypyruvate. 3-Phospho-D-glycerate + NAD+ <=> 3-Phosphonooxypyruvate + NADH + H+ (R01513, EC 1.1.1.95). Catalysed by D-3-phosphoglycerate dehydrogenase / 2-oxoglutarate reductase: serA (RVY76_10990), RVY76_17345.
2. 3-Phosphonooxypyruvate => O-Phospho-L-serine. O-Phospho-L-serine + 2-Oxoglutarate <=> 3-Phosphonooxypyruvate + L-Glutamate (R04173, EC 2.6.1.52). Catalysed by phosphoserine aminotransferase: RVY76_10995.
3. O-Phospho-L-serine => L-Serine. O-Phospho-L-serine + H2O <=> L-Serine + Orthophosphate (R00582, EC 3.1.3.3). Catalysed by phosphoserine phosphatase: serB (RVY76_11000).

Propanoyl-CoA metabolism, propanoyl-CoA => succinyl-CoA (module M00741, complete in this genome):
1. Propanoyl-CoA => (S)-Methylmalonyl-CoA. ATP + Propanoyl-CoA + HCO3- <=> ADP + Orthophosphate + (S)-Methylmalonyl-CoA (R01859, EC 6.4.1.3). Catalysed by propionyl-CoA carboxylase alpha subunit: RVY76_09865; propionyl-CoA carboxylase beta subunit: RVY76_09895.
2. (S)-Methylmalonyl-CoA => (R)-Methylmalonyl-CoA. (R)-Methylmalonyl-CoA <=> (S)-Methylmalonyl-CoA (R02765, EC 5.1.99.1). Catalysed by methylmalonyl-CoA/ethylmalonyl-CoA epimerase: mce (RVY76_06475).
3. (R)-Methylmalonyl-CoA <=> Succinyl-CoA (R00833, EC 5.4.99.2). Catalysed by methylmalonyl-CoA mutase: scpA (RVY76_09855).

Cysteine biosynthesis, serine => cysteine (module M00021, complete in this genome):
1. L-Serine => O-Acetyl-L-serine. L-Serine + Acetyl-CoA <=> O-Acetyl-L-serine + CoA (R00586, EC 2.3.1.30). Catalysed by serine O-acetyltransferase: cysE (RVY76_09335), RVY76_18190.
2. O-Acetyl-L-serine + Hydrogen sulfide => L-Cysteine. O-Acetyl-L-serine + Hydrogen sulfide <=> L-Cysteine + Acetate (R00897, EC 2.5.1.47). Catalysed by cysteine synthase: RVY76_08405.

Reductive pentose phosphate cycle (Calvin cycle) (module M00165, partly present):
1. CO2 + D-Ribulose 1,5-bisphosphate => 3-Phospho-D-glycerate. Reaction R00024. No gene is listed for this step.
2. 3-Phospho-D-glycerate <=> 3-Phospho-D-glyceroyl phosphate. Reaction R01512 (RVY76_07930), as in step 7 of module M00001.
3. 3-Phospho-D-glyceroyl phosphate <=> D-Glyceraldehyde 3-phosphate. Reaction R01061 (gap), as in step 6 of module M00001.
4. D-Glyceraldehyde 3-phosphate <=> Glycerone phosphate. Reaction R01015 (tpiA), as in step 5 of module M00001.
5. D-Glyceraldehyde 3-phosphate + Glycerone phosphate <=> D-Fructose 1,6-bisphosphate. Reaction R01068 (RVY76_09325, RVY76_16580), as in step 4 of module M00001.
6. D-Fructose 1,6-bisphosphate => D-Fructose 6-phosphate. D-Fructose 1,6-bisphosphate + H2O <=> D-Fructose 6-phosphate + Orthophosphate (R00762, EC 3.1.3.11). Catalysed by fructose-1,6-bisphosphatase II / sedoheptulose-1,7-bisphosphatase: glpX (RVY76_04475).
7. D-Fructose 6-phosphate + D-Glyceraldehyde 3-phosphate <=> D-Erythrose 4-phosphate + D-Xylulose 5-phosphate. Reaction R01067 (RVY76_00360, RVY76_00365, RVY76_02190, RVY76_02195, tkt), as in step 1 of module M00007.
8. D-Erythrose 4-phosphate + Glycerone phosphate => Sedoheptulose 1,7-bisphosphate. Sedoheptulose 1,7-bisphosphate <=> Glycerone phosphate + D-Erythrose 4-phosphate (R01829, EC 4.1.2.13). Catalysed by fructose-bisphosphate aldolase, class I: RVY76_09325, RVY76_16580.
9. From the product of step 7: D-Erythrose 4-phosphate + D-Fructose 6-phosphate <=> Sedoheptulose 7-phosphate + D-Glyceraldehyde 3-phosphate. Reaction R08575 (tal, RVY76_01060), as in step 2 of module M00007.
10. From the product of step 8: Sedoheptulose 1,7-bisphosphate => Sedoheptulose 7-phosphate. Sedoheptulose 1,7-bisphosphate + H2O <=> Sedoheptulose 7-phosphate + Orthophosphate (R01845, EC 3.1.3.11, 3.1.3.37). Catalysed by fructose-1,6-bisphosphatase II / sedoheptulose-1,7-bisphosphatase: glpX.
11. Sedoheptulose 7-phosphate + D-Glyceraldehyde 3-phosphate <=> D-Ribose 5-phosphate + D-Xylulose 5-phosphate. Reaction R01641 (RVY76_00360, RVY76_00365, RVY76_02190, RVY76_02195, tkt), as in step 3 of module M00007.
12. D-Ribose 5-phosphate <=> D-Ribulose 5-phosphate. Reaction R01056 (rpiA), as in step 5 of module M00007.
13. From the product of step 11: D-Xylulose 5-phosphate <=> D-Ribulose 5-phosphate. Reaction R01529 (rpe), as in step 4 of module M00007.
14. D-Ribulose 5-phosphate => D-Ribulose 1,5-bisphosphate. Reaction R01523. No gene is listed for this step.

Ethylmalonyl pathway (module M00373, partly present):
1. Acetyl-CoA <=> Acetoacetyl-CoA. 2 Acetyl-CoA <=> CoA + Acetoacetyl-CoA (R00238, EC 2.3.1.9). Catalysed by acetyl-CoA C-acetyltransferase: RVY76_00815, RVY76_02060, RVY76_13070.
2. Acetoacetyl-CoA <=> (R)-3-Hydroxybutanoyl-CoA. (R)-3-Hydroxybutanoyl-CoA + NADP+ <=> Acetoacetyl-CoA + NADPH + H+ (R01977, EC 1.1.1.36). Catalysed by acetoacetyl-CoA reductase: phbB (RVY76_00825).
3. (R)-3-Hydroxybutanoyl-CoA <=> Crotonoyl-CoA. Reaction R03027. No gene is listed for this step.
4. Crotonoyl-CoA => (2S)-Ethylmalonyl-CoA. (2S)-Ethylmalonyl-CoA + NADP+ <=> Crotonoyl-CoA + CO2 + NADPH + H+ (R09291, EC 1.3.1.85). Catalysed by crotonyl-CoA carboxylase/reductase: ccrA (RVY76_03735).
5. (2S)-Ethylmalonyl-CoA <=> (2R)-Ethylmalonyl-CoA (R09979, EC 5.1.99.1). Catalysed by methylmalonyl-CoA/ethylmalonyl-CoA epimerase: mce.
6. (2R)-Ethylmalonyl-CoA => (2S)-Methylsuccinyl-CoA. Reaction R09292. No gene is listed for this step.
7. (2S)-Methylsuccinyl-CoA => 2-Methylfumaryl-CoA. Reaction R09293. No gene is listed for this step.
8. 2-Methylfumaryl-CoA <=> L-erythro-3-Methylmalyl-CoA. Reaction R05076. No gene is listed for this step.
9. L-erythro-3-Methylmalyl-CoA <=> Propanoyl-CoA + Glyoxylate. Reaction R00934. No gene is listed for this step.
10. Glyoxylate <=> L-Malyl-CoA. Reaction R00473. No gene is listed for this step.
11. L-Malyl-CoA => (S)-Malate. L-Malyl-CoA + H2O <=> (S)-Malate + CoA (R10612, EC 3.1.2.30). Catalysed by (3S)-malyl-CoA thioesterase: RVY76_03675.
12. From the product of step 9: Propanoyl-CoA => (S)-Methylmalonyl-CoA. Reaction R01859 (RVY76_09865, RVY76_09895), as in step 1 of module M00741.
13. (S)-Methylmalonyl-CoA => (R)-Methylmalonyl-CoA. Reaction R02765 (mce), as in step 2 of module M00741.
14. (R)-Methylmalonyl-CoA => Succinyl-CoA. Reaction R00833 (scpA), as in step 3 of module M00741.

Formaldehyde assimilation, serine pathway (module M00346, partly present):
1. Glycine => L-Serine. 5,10-Methylenetetrahydrofolate + Glycine + H2O <=> Tetrahydrofolate + L-Serine (R00945, EC 2.1.2.1). Catalysed by glycine hydroxymethyltransferase: glyA (RVY76_03965).
2. L-Serine => Hydroxypyruvate. L-Serine + Glyoxylate <=> Hydroxypyruvate + Glycine (R00588, EC 2.6.1.45). Catalysed by alanine-glyoxylate transaminase / serine-glyoxylate transaminase / serine-pyruvate transaminase: RVY76_08760.
3. Hydroxypyruvate => D-Glycerate. Reaction R01388. No gene is listed for this step.
4. D-Glycerate => 2-Phospho-D-glycerate. D-Glycerate + ATP <=> 2-Phospho-D-glycerate + ADP (R08572, EC 2.7.1.165). Catalysed by glycerate 2-kinase: RVY76_01235.
5. 2-Phospho-D-glycerate <=> Phosphoenolpyruvate. Reaction R00658 (eno), as in step 9 of module M00001.
6. Phosphoenolpyruvate => Oxaloacetate. Reaction R00345. No gene is listed for this step.
7. Oxaloacetate <=> (S)-Malate. Reaction R00342 (mdh), as in step 10 of module M00009.
8. (S)-Malate => L-Malyl-CoA. Reaction R01256. No gene is listed for this step.
9. L-Malyl-CoA <=> Glyoxylate. Reaction R00473. No gene is listed for this step.
10. Glyoxylate => Glycine. Reaction R00588 (RVY76_08760), as in step 2 of module M00346.

Further reactions:
  Acetyl-CoA => Malonyl-CoA. ATP + Acetyl-CoA + HCO3- <=> ADP + Orthophosphate + Malonyl-CoA (R00742, EC 6.4.1.2). Catalysed by acetyl-CoA carboxylase, biotin carboxylase subunit: accC (RVY76_09470); acetyl-CoA carboxylase carboxyl transferase subunit alpha: RVY76_01430; acetyl-CoA carboxylase carboxyl transferase subunit beta: accD (RVY76_13565); acetyl-CoA carboxylase biotin carboxyl carrier protein: accB (RVY76_09465).
  3-Hydroxypropionyl-CoA => Propenoyl-CoA. 3-Hydroxypropionyl-CoA <=> Propenoyl-CoA + H2O (R03045, EC 4.2.1.17). Catalysed by 3-hydroxyacyl-CoA dehydrogenase / enoyl-CoA hydratase / 3-hydroxybutyryl-CoA epimerase: RVY76_02050.
  3-Methylfumaryl-CoA => (3S)-Citramalyl-CoA. 3-Methylfumaryl-CoA + H2O <=> (3S)-Citramalyl-CoA (R09282, EC 4.2.1.153). Catalysed by 3-methylfumaryl-CoA hydratase: RVY76_14510.
  Crotonoyl-CoA <=> (S)-3-Hydroxybutanoyl-CoA. (S)-3-Hydroxybutanoyl-CoA <=> Crotonoyl-CoA + H2O (R03026, EC 4.2.1.150, 4.2.1.17). Catalysed by short-chain-enoyl-CoA hydratase: RVY76_14460; 3-hydroxyacyl-CoA dehydrogenase / enoyl-CoA hydratase / 3-hydroxybutyryl-CoA epimerase: RVY76_02050.
  (S)-3-Hydroxybutanoyl-CoA <=> Acetoacetyl-CoA. (S)-3-Hydroxybutanoyl-CoA + NAD+ <=> Acetoacetyl-CoA + NADH + H+ (R01975, EC 1.1.1.35). Catalysed by 3-hydroxyacyl-CoA dehydrogenase / enoyl-CoA hydratase / 3-hydroxybutyryl-CoA epimerase: RVY76_02050.
  Pyruvate => Oxaloacetate. ATP + Pyruvate + HCO3- <=> ADP + Orthophosphate + Oxaloacetate (R00344, EC 6.4.1.1). Catalysed by pyruvate carboxylase: RVY76_09775.
  Glyoxylate + L-Glutamate => 2-Oxoglutarate + Glycine. Glycine + 2-Oxoglutarate <=> Glyoxylate + L-Glutamate (R00372, EC 2.6.1.44). Catalysed by alanine-glyoxylate transaminase / serine-glyoxylate transaminase / serine-pyruvate transaminase: RVY76_08760.
  Glyoxylate => Glycine. L-Alanine + Glyoxylate <=> Pyruvate + Glycine (R00369, EC 2.6.1.44). Catalysed by alanine-glyoxylate transaminase / serine-glyoxylate transaminase / serine-pyruvate transaminase: RVY76_08760.
  beta-D-Glucose 6-phosphate => D-Glucono-1,5-lactone 6-phosphate. beta-D-Glucose 6-phosphate + NAD+ <=> D-Glucono-1,5-lactone 6-phosphate + NADH + H+ (R10907, EC 1.1.1.363). Catalysed by glucose-6-phosphate 1-dehydrogenase: zwf.
  Acetate => Acetyl-CoA. ATP + Acetate + CoA <=> AMP + Diphosphate + Acetyl-CoA (R00235, EC 6.2.1.1). Catalysed by acetyl-CoA synthetase: RVY76_05600, acs (RVY76_09445).
  10-Formyltetrahydrofolate => 5,10-Methenyltetrahydrofolate. 5,10-Methenyltetrahydrofolate + H2O <=> 10-Formyltetrahydrofolate + H+ (R01655, EC 3.5.4.9). Catalysed by methylenetetrahydrofolate dehydrogenase (NADP+) / methenyltetrahydrofolate cyclohydrolase: folD (RVY76_12515).
  5,10-Methenyltetrahydrofolate => 5,10-Methylenetetrahydrofolate. 5,10-Methylenetetrahydrofolate + NADP+ <=> 5,10-Methenyltetrahydrofolate + NADPH (R01220, EC 1.5.1.5). Catalysed by methylenetetrahydrofolate dehydrogenase (NADP+) / methenyltetrahydrofolate cyclohydrolase: folD.
  5,10-Methylenetetrahydrofolate => 5-Methyltetrahydrofolate. 5-Methyltetrahydrofolate + NAD+ <=> 5,10-Methylenetetrahydrofolate + NADH + H+ (R07168, EC 1.5.1.54). Catalysed by methylenetetrahydrofolate reductase (NADH): metF (RVY76_08740).
  3-Oxopropanoate => Acetyl-CoA. 3-Oxopropanoate + CoA + NAD+ <=> Acetyl-CoA + CO2 + NADH + H+ (R00705, EC 1.2.1.18, 1.2.1.27). Catalysed by malonate-semialdehyde dehydrogenase (acetylating) / methylmalonate-semialdehyde dehydrogenase: RVY76_09150.
  3-Oxopropanoate => Acetyl-CoA. 3-Oxopropanoate + CoA + NADP+ <=> Acetyl-CoA + CO2 + NADPH + H+ (R00706, EC 1.2.1.18). Catalysed by malonate-semialdehyde dehydrogenase (acetylating) / methylmalonate-semialdehyde dehydrogenase: RVY76_09150.
  2-Dehydro-3-deoxy-D-gluconate => 2-Dehydro-3-deoxy-6-phospho-D-gluconate. ATP + 2-Dehydro-3-deoxy-D-gluconate <=> ADP + 2-Dehydro-3-deoxy-6-phospho-D-gluconate (R01541, EC 2.7.1.45). Catalysed by 2-dehydro-3-deoxygluconokinase: RVY76_10005.
  Oxaloacetate => Phosphoenolpyruvate. ATP + Oxaloacetate <=> ADP + Phosphoenolpyruvate + CO2 (R00341, EC 4.1.1.49). Catalysed by phosphoenolpyruvate carboxykinase (ATP): RVY76_02310.
  (S)-Malate <=> Pyruvate + CO2. (S)-Malate + NADP+ <=> Pyruvate + CO2 + NADPH + H+ (R00216, EC 1.1.1.40). Catalysed by malate dehydrogenase (oxaloacetate-decarboxylating)(NADP+): RVY76_02005.
  D-Ribose 5-phosphate <=> 5-Phospho-alpha-D-ribose 1-diphosphate. ATP + D-Ribose 5-phosphate <=> AMP + 5-Phospho-alpha-D-ribose 1-diphosphate (R01049, EC 2.7.6.1). Catalysed by ribose-phosphate pyrophosphokinase: RVY76_01240.
  (Z)-But-2-ene-1,2,3-tricarboxylate <=> (2S,3R)-3-Hydroxybutane-1,2,3-tricarboxylate. (2S,3R)-3-Hydroxybutane-1,2,3-tricarboxylate <=> (Z)-But-2-ene-1,2,3-tricarboxylate + H2O (R04425, EC 4.2.1.99). Catalysed by aconitate hydratase A / 2-methylisocitrate dehydratase: acnA.
  (S)-Malate <=> Acetyl-CoA + Glyoxylate. (S)-Malate + CoA <=> Acetyl-CoA + H2O + Glyoxylate (R00472, EC 2.3.3.9). Catalysed by malate synthase: RVY76_09545.
  Pyruvate => Acetyl-CoA. Pyruvate + CoA + NAD+ <=> Acetyl-CoA + CO2 + NADH + H+ (R00209, EC 1.2.1.104). Catalysed by pyruvate dehydrogenase E1 component: aceE (RVY76_05650), mdeB (RVY76_15610); dihydrolipoyl dehydrogenase: lpdA; pyruvate dehydrogenase E2 component (dihydrolipoyllysine-residue acetyltransferase): RVY76_05645.
  Succinate semialdehyde <=> 4-Hydroxybutanoic acid. 4-Hydroxybutanoic acid + NAD+ <=> Succinate semialdehyde + NADH + H+ (R01644, EC 1.1.1.61). Catalysed by 4-hydroxybutyrate dehydrogenase: RVY76_00960.
  (S)-3-Hydroxybutanoyl-CoA <=> Acetoacetyl-CoA. (S)-3-Hydroxybutanoyl-CoA + NADP+ <=> Acetoacetyl-CoA + NADPH + H+ (R01976, EC 1.1.1.157). Catalysed by 3-hydroxybutyryl-CoA dehydrogenase: RVY76_02345.
  2-Oxoglutarate => Succinyl-CoA. 2-Oxoglutarate + CoA + NAD+ <=> Succinyl-CoA + CO2 + NADH + H+ (R08549, EC 1.2.1.105). Catalysed by 2-oxoglutarate dehydrogenase E1 component: RVY76_03620; dihydrolipoyl dehydrogenase: lpdA; 2-oxoglutarate dehydrogenase E2 component (dihydrolipoamide succinyltransferase): odhB.
  alpha-D-Glucose 6-phosphate <=> beta-D-Fructose 6-phosphate (R02740, EC 5.3.1.9). Catalysed by glucose-6-phosphate isomerase: pgi.
  L-Serine => Ammonia + Pyruvate. L-Serine <=> Pyruvate + Ammonia (R00220, EC 4.3.1.17, 4.3.1.19). Catalysed by L-serine dehydratase: RVY76_02560; threonine dehydratase: RVY76_11760, RVY76_12140, ilvA (RVY76_13090).
  Formate => CO2. Formate + NAD+ <=> H+ + CO2 + NADH (R00519, EC 1.17.1.9). Catalysed by formate dehydrogenase major subunit: fdhF (RVY76_16635); formate dehydrogenase subunit delta: RVY76_16630.
  Formaldehyde => Formate. S-Formylglutathione + H2O <=> Formate + Glutathione (R00527, EC 3.1.2.12). Catalysed by S-formylglutathione hydrolase: fghA (RVY76_10905).
  Formaldehyde => Formate. S-(Hydroxymethyl)glutathione + NAD+ <=> S-Formylglutathione + NADH + H+ (R06983, EC 1.1.1.284). Catalysed by S-(hydroxymethyl)glutathione dehydrogenase / alcohol dehydrogenase: RVY76_10930.
  D-Glucono-1,5-lactone => D-Gluconic acid. D-Glucono-1,5-lactone + H2O <=> D-Gluconic acid (R01519, EC 3.1.1.17). Catalysed by gluconolactonase: RVY76_07045, RVY76_15440.

Modules complete in this genome:
  Serine biosynthesis, glycerate-3P => serine (M00020)
  Cysteine biosynthesis, serine => cysteine (M00021)
  Citrate cycle, first carbon oxidation, oxaloacetate => 2-oxoglutarate (M00010)
  Citrate cycle, second carbon oxidation, 2-oxoglutarate => oxaloacetate (M00011)
  Glycolysis, core module involving three-carbon compounds (M00002)
  PRPP biosynthesis, ribose-5P => PRPP (M00005)
  Glycolysis (Embden-Meyerhof pathway), glucose => pyruvate (M00001)
  Pentose phosphate pathway, non-oxidative phase, fructose-6P => ribose-5P (M00007)
  Entner-Doudoroff pathway, glucose-6P => glyceraldehyde-3P + pyruvate (M00008)
  Citrate cycle (TCA cycle, Krebs cycle) (M00009)
  Propanoyl-CoA metabolism, propanoyl-CoA => succinyl-CoA (M00741)
  Glycine cleavage system (M00621)
  Pyruvate oxidation, pyruvate => acetyl-CoA (M00307)
